Cysteine and methionine metabolism in an organism or community that the file does not name
Subsystem of irrev_iPiccel954_patched_WT_Air (pnnl/p_celeri_GEM), a genome-scale metabolic model of an organism or community that the file does not name. It holds 39 reactions and 35 genes.

- O-Acetyl-L-serine + Thiosulfate => Acetate + S-Sulfo-L-cysteine in the cytosol. O3-Acetyl-L-serine acetate-lyase (adding hydrogen sulfide), cytosol (EC 2.5.1.47), encoded by GENE4067809 or GENE4064002 or GENE4063466 or GENE4063676 or GENE4063466 or GENE4064002 or GENE4063676 or GENE4068033 or GENE4067809 or GENE4063676 or GENE4063466 or GENE4064002 or GENE4068033 or GENE4067809 or GENE4063466 or GENE4063676 or GENE4064002 or GENE4068033 or GENE4067809 or GENE4067613 or GENE4075520 or GENE4065946.
- O-Acetyl-L-serine + Thiosulfate => Acetate + S-Sulfo-L-cysteine in the chloroplast. O3-Acetyl-L-serine acetate-lyase (adding hydrogen sulfide), chloroplast (EC 2.5.1.47), encoded by GENE4063466 or GENE4064002 or GENE4063676 or GENE4068033 or GENE4067809 or GENE4063676 or GENE4063466 or GENE4064002 or GENE4068033 or GENE4067809 or GENE4067613 or GENE4075520 or GENE4065946.
- Hydrogen sulfide + O-Succinyl-L-homoserine => L-Homocysteine + Succinate in the chloroplast. O-succinyl-L-homoserine succinate-lyase (adding hydrogen sulfide) (EC 2.5.1.-, 2.5.1.48), encoded by GENE4067613 or GENE4075520 or GENE4065946.
- H2O + O-Succinyl-L-homoserine => 2-Oxobutanoate + Ammonium + Succinate in the chloroplast. O-Succinyl-L-homoserine succinate-lyase (deaminating;2-oxobutanoate-forming) (EC 2.5.1.48, 4.2.99.9), encoded by GENE4067613 or GENE4075520 or GENE4065946.
- 3-Sulfino-L-alanine + 2-Oxoglutarate => 3-Sulfinopyruvate + L-Glutamate in the mitochondrion. aspartate aminotransferase, glutamate forming, mitochondria (EC 2.6.1.1), encoded by GENE4066933 or GENE4066933 or GENE4066933 or GENE4064466 or GENE4064590 or GENE4067454.
- 3-Sulfinopyruvate + H2O => HSO3 + Pyruvate in the mitochondrion. 3-sulfinopyruvate hydrolase (spontaneous), mitochondria (EC 3.13.1), no gene assigned.
- H2O + L-Cystine => Ammonium + Pyruvate + Thiocysteine in the chloroplast. cystathionine beta-lyase, cystine (EC 4.4.1.1, 4.4.1.8), encoded by GENE4065946 or GENE4067613 or GENE4075520.
- O-Acetyl-L-serine + Reduced thioredoxin + Thiosulfate => Acetate + L-Cysteine + HSO3 + Oxidized thioredoxin in the chloroplast. cysteine synthase, thioredoxin, encoded by GENE4063676.
- L-Cysteine + O-Succinyl-L-homoserine => L-Cystathionine + Succinate in the chloroplast. O-Succinyl-L-homoserine succinate-lyase (adding cysteine) (EC 2.5.1.48), encoded by GENE4067613 or GENE4075520 or GENE4065946.
- L-Cystathionine + H2O => L-Homocysteine + Ammonium + Pyruvate in the chloroplast. cystathionine_beta-lyase (EC 4.4.1.8), encoded by GENE4065946 or GENE4067613 or GENE4075520.
- L-Cysteine + O2 => 3-Sulfino-L-alanine in the chloroplast. cysteine_dioxygenase (EC 1.13.11.20), no gene assigned.
- 3-Sulfino-L-alanine + 2-Oxoglutarate => 3-Sulfinopyruvate + L-Glutamate in the chloroplast. aspartate aminotransferase, glutamate forming (EC 2.6.1.1), encoded by GENE4066933 or GENE4066933 or GENE4064466 or GENE4064590 or GENE4067454.
- 3-Sulfinopyruvate + H2O => HSO3 + Pyruvate in the chloroplast. 3-sulfinopyruvate hydrolase (spontaneous), chloroplast (EC 3.13.1), no gene assigned.
- L-Glutamate + Mercaptopyruvate => 2-Oxoglutarate + L-Cysteine in the chloroplast. aspartate aminotransferase, cysteine forming, mitochondria (EC 2.6.1.1, 2.6.1.3), encoded by GENE4066933 or GENE4066933 or GENE4066933.
- O-Acetyl-L-homoserine + L-Cysteine => Acetate + L-Cystathionine in the chloroplast. O-Acetyl-L-homoserine_succinate-lyase (EC 2.5.1.48), encoded by GENE4067613 or GENE4075520 or GENE4065946.
- L-Cysteine + O-Phospho-L-homoserine => L-Cystathionine + Phosphate in the chloroplast. cystathione_synthase (EC 4.2.1.22), encoded by GENE4067613 or GENE4075520 or GENE4065946.
- ATP + L-Cysteine + tRNA(Cys) => AMP + L-Cysteinyl-tRNA(Cys) + Diphosphate in the cytosol. cysteine---tRNA_ligase (EC 4.4.1.8), encoded by GENE4064310 or GENE4067267 or GENE4067267 or GENE4064310.
- Acetyl-CoA + L-Serine => O-Acetyl-L-serine + CoA in the mitochondrion. serine O-acetyltransferase, mitochondria (EC 2.3.1.30), encoded by GENE4066210 or GENE4068230 or GENE4068230 or GENE4066210 or GENE4068230 or GENE4066210.
- O-Acetyl-L-serine + Thiosulfate => Acetate + S-Sulfo-L-cysteine in the mitochondrion. O3-Acetyl-L-serine acetate-lyase (adding hydrogen sulfide), mitochondria (EC 2.5.1.47), encoded by GENE4063466 or GENE4064002 or GENE4063676 or GENE4068033 or GENE4067809 or GENE4063676 or GENE4063466 or GENE4064002 or GENE4068033 or GENE4067809 or GENE4063466 or GENE4063676 or GENE4064002 or GENE4068033 or GENE4067809.
- 2,3-diketo-5-methylthio-1-phosphopentane => 2-Hydroxy-3-keto-5-methylthiopentenyl-1-phosphate in the cytosol. acireductone_synthase (EC 3.1.3.77, 5.3.2.5), encoded by GENE4065791.
- 2-Hydroxy-3-keto-5-methylthiopentenyl-1-phosphate + H2O => 1,2-Dihydroxy-5-(methylthio)pent-1-en-3-one + Phosphate in the cytosol. acireductone synthase, phosphate forming (EC 3.1.3.77, 3.1.3.87), encoded by GENE4065791.
- 1,2-Dihydroxy-5-(methylthio)pent-1-en-3-one + O2 => 2-Keto-4-methylthiobutyric acid + Formate in the cytosol. acireductone_dioxygenase (EC 1.13.11.54), encoded by GENE4065816.
- 2-Keto-4-methylthiobutyric acid + L-Glutamate => 2-Oxoglutarate + L-Methionine in the cytosol. methionine-oxoglutarate_transaminase (EC 2.6.1.5, 2.6.1.57), no gene assigned.
- ATP + H2O + L-Methionine => S-Adenosyl-L-methionine + Phosphate + Diphosphate in the cytosol. methionine_adenosyltransferase (EC 2.5.1.6), encoded by GENE4064205.
- S-Adenosyl-L-methionine => 1-Aminocyclopropane-1-carboxylate + 5-Methylthioadenosine in the cytosol. 1-aminocyclopropane-1-carboxylate_synthase (EC 4.4.1.14), encoded by GENE4064590.
- 5-Methylthioadenosine + Phosphate => 5-Methylthio-5-deoxy-D-ribose 1-phosphate + Adenine in the cytosol. S-methyl-5'-thioadenosine_phosphorylase (EC 2.4.2.28), no gene assigned.
- 5-Methylthio-5-deoxy-D-ribose 1-phosphate => 5-Methylthio-5-deoxy-D-ribulose 1-phosphate in the cytosol. S-methyl-5-thioribose-1-phosphate_isomerase (EC 5.3.1.23), encoded by GENE4066070 or GENE4062331 or GENE4066036.
- 5-Methylthioadenosine + H2O => 5-Methylthio-D-ribose + Adenine in the cytosol. methylthioadenosine nucleosidase - adenosylhomocysteine nucleosidase (EC 3.2.2.16, 3.2.2.9), encoded by GENE4063382.
- 5-Methylthio-D-ribose + ATP => 5-Methylthio-5-deoxy-D-ribose 1-phosphate + ADP in the cytosol. S-methyl-5-thioribose_kinase (EC 2.7.1.100), encoded by GENE4066036.
- S-Adenosyl-L-methionine => S-Adenosylmethioninamine + CO2 in the cytosol. S-adenosyl-L-methionine_carboxy-lyase (EC 4.1.1.50), encoded by GENE4064058.
- S-Adenosylmethioninamine + Putrescine => 5-Methylthioadenosine + Spermidine in the cytosol. S-adenosylmethioninamine:putrescine_3-aminopropyltransferase (EC 2.5.1.16), encoded by GENE4065741.
- ATP + L-Methionine + tRNA(Met) => AMP + L-Methionyl-tRNA (Met) + Diphosphate in the cytosol. methionine---tRNA_ligase (EC 6.1.1.10), encoded by GENE4064243 or GENE4064648 or GENE4064648 or GENE4062899 or GENE4064243 or GENE4067428.
- 10-Formyltetrahydrofolate + L-Methionyl-tRNA (Met) => N-Formylmethionyl-tRNA + 5,6,7,8-Tetrahydrofolate in the cytosol. methionyl-tRNA_formyltransferase (EC 2.1.2.9), encoded by GENE4064295 or GENE4064295.
- 1,2-Dihydroxy-5-(methylthio)pent-1-en-3-one + O2 => 3-(Methylthio)propionic acid + Carbon monoxide + Formate in the cytosol. acireductone dioxygenase, CO forming, no gene assigned. Closed in the default model.
- O-Acetyl-L-homoserine + Reduced thioredoxin + Thiosulfate => Acetate + L-Homocysteine + HSO3 + Oxidized thioredoxin in the chloroplast. O-acetyl-L-homoserine_acetate-lyase (EC 2.5.1.49), encoded by (GENE4067613 or GENE4075520 or GENE4065946) and (GENE4071940 or GENE4066143 or GENE4065329 or GENE4066850).
- O-Acetyl-L-homoserine + Hydrogen sulfide => Acetate + L-Homocysteine in the chloroplast. O-acetyl-L-homoserine:hydrogen sulfide S-(3-amino-3-carboxypropyl)transferase (EC 2.5.1.49), encoded by GENE4067613 or GENE4075520 or GENE4065946.
- L-Homocysteine + 5-Methyltetrahydropteroyltri-L-glutamate => Tetrahydropteroyltri-L-glutamate + L-Methionine in the mitochondrion. 5-methyltetrahydropteroyltriglutamate---homocysteine_S-methyltransferase (EC 2.1.1.14), encoded by GENE4068090.
- ATP + H2O + L-Methionine => S-Adenosyl-L-methionine + Phosphate + Diphosphate in the mitochondrion. methionine adenosyltransferase, mitochondria (EC 2.5.1.6), encoded by GENE4064205.
- S-Adenosylmethioninamine + Putrescine => 5-Methylthioadenosine + Spermidine in the mitochondrion. S-adenosylmethioninamine:putrescine 3-aminopropyltransferase, mitochondria (EC 2.5.1.16), encoded by GENE4065741.

Genes: GENE4067809, GENE4064002, GENE4063466, GENE4063676, GENE4068033, GENE4067613, GENE4075520, GENE4065946, GENE4066933, GENE4064466, GENE4064590, GENE4067454, GENE4064310, GENE4067267, GENE4066210, GENE4068230, GENE4065816, GENE4065791, GENE4071940, GENE4066143, GENE4065329, GENE4066850, GENE4066036, GENE4066070, GENE4062331, GENE4064205, GENE4064295, GENE4064243, GENE4064648, GENE4062899, GENE4067428, GENE4068090, GENE4064058, GENE4065741, GENE4063382